Pathway: Pantothenate and CoA biosynthesis - Allobosea sp. NBC_00550
KEGG pathway bow00770
Organism: Allobosea sp. NBC_00550 (Prokaryotes > Bacteria > Alphaproteobacteria > Allobosea)
The steps and any description are KEGG's general ones. This genome's genes are matched to them by orthology.
Only part of this genome's gene assignments is listed here.
Class: Metabolism > Metabolism of cofactors and vitamins

## Coenzyme A biosynthesis, pantothenate => CoA (module M00120, complete in this genome)
(1) Pantothenate => D-4'-Phosphopantothenate. ATP + Pantothenate <=> ADP + D-4'-Phosphopantothenate (R03018, EC 2.7.1.33). Catalysed by type I pantothenate kinase: coaA (NWE53_19740).
(2) D-4'-Phosphopantothenate => (R)-4'-Phosphopantothenoyl-L-cysteine. Reaction R04230 or R04231.
(3) (R)-4'-Phosphopantothenoyl-L-cysteine => Pantetheine 4'-phosphate. Reaction R03269.
(4) Pantetheine 4'-phosphate <=> Dephospho-CoA. ATP + Pantetheine 4'-phosphate <=> Diphosphate + Dephospho-CoA (R03035, EC 2.7.7.3). Catalysed by pantetheine-phosphate adenylyltransferase: coaD (NWE53_06655).
(5) Dephospho-CoA => CoA. ATP + Dephospho-CoA <=> ADP + CoA (R00130, EC 2.7.1.24). Catalysed by dephospho-CoA kinase: coaE (NWE53_19040).

## Pantothenate biosynthesis, valine/L-aspartate => pantothenate (module M00119, partly present)
(1) L-Valine <=> 3-Methyl-2-oxobutanoic acid. L-Valine + 2-Oxoglutarate <=> 3-Methyl-2-oxobutanoic acid + L-Glutamate (R01214, EC 2.6.1.42). Catalysed by branched-chain amino acid aminotransferase: NWE53_11050.
(2) 3-Methyl-2-oxobutanoic acid => 2-Dehydropantoate. 5,10-Methylenetetrahydrofolate + 3-Methyl-2-oxobutanoic acid + H2O <=> Tetrahydrofolate + 2-Dehydropantoate (R01226, EC 2.1.2.11). Catalysed by 3-methyl-2-oxobutanoate hydroxymethyltransferase: panB (NWE53_03450).
(3) 2-Dehydropantoate <=> (R)-Pantoate. Reaction R02472.
(4) New starting compound: L-Aspartate => beta-Alanine. Reaction R00489.
(5) (R)-Pantoate + beta-Alanine => Pantothenate. ATP + (R)-Pantoate + beta-Alanine <=> AMP + Diphosphate + Pantothenate (R02473, EC 6.3.2.1). Catalysed by pantoate--beta-alanine ligase: panC (NWE53_07420).

## Further reactions
Pantetheine 4'-phosphate <=> Dephospho-CoA. Dephospho-CoA + H2O <=> Pantetheine 4'-phosphate + AMP (R03036, EC 3.6.1.9). Catalysed by nucleoside triphosphate diphosphatase: mazG (NWE53_06040).
CoA + Apo-[acyl-carrier protein] => Acyl-carrier protein + Adenosine 3',5'-bisphosphate. CoA + Apo-[acyl-carrier protein] <=> Adenosine 3',5'-bisphosphate + Acyl-carrier protein (R01625, EC 2.7.8.7). Catalysed by holo-[acyl-carrier protein] synthase: acpS (NWE53_02370).
Pyruvate => (S)-2-Acetolactate. (S)-2-Acetolactate + CO2 <=> 2 Pyruvate (R00226, EC 2.2.1.6). Catalysed by acetolactate synthase I/III small subunit: ilvN (NWE53_09675).
(S)-2-Acetolactate => (R)-2,3-Dihydroxy-3-methylbutanoate. (R)-2,3-Dihydroxy-3-methylbutanoate + NADP+ <=> (S)-2-Acetolactate + NADPH + H+ (R04439, EC 1.1.1.86). Catalysed by ketol-acid reductoisomerase: ilvC (NWE53_09655).
(R)-2,3-Dihydroxy-3-methylbutanoate => 3-Methyl-2-oxobutanoic acid. (R)-2,3-Dihydroxy-3-methylbutanoate <=> 3-Methyl-2-oxobutanoic acid + H2O (R04441, EC 4.2.1.9). Catalysed by dihydroxy-acid dehydratase: ilvD (NWE53_05665), ilvD (NWE53_23910).
5,6-Dihydrouracil => 3-Ureidopropionate. 5,6-Dihydrouracil + H2O <=> 3-Ureidopropionate (R02269, EC 3.5.2.2). Catalysed by dihydropyrimidinase: hydA (NWE53_04010), hydA (NWE53_13120), hydA (NWE53_17085).
3-Ureidopropionate => beta-Alanine. 3-Ureidopropionate + H2O <=> beta-Alanine + CO2 + Ammonia (R00905, EC 3.5.1.6). Catalysed by beta-ureidopropionase / N-carbamoyl-L-amino-acid hydrolase: NWE53_00295.
Pantetheine => Pantetheine 4'-phosphate. ATP + Pantetheine <=> ADP + Pantetheine 4'-phosphate (R02971, EC 2.7.1.33). Catalysed by type I pantothenate kinase: coaA.
N-((R)-Pantothenoyl)-L-cysteine => (R)-4'-Phosphopantothenoyl-L-cysteine. ATP + N-((R)-Pantothenoyl)-L-cysteine <=> ADP + (R)-4'-Phosphopantothenoyl-L-cysteine (R04391, EC 2.7.1.33). Catalysed by type I pantothenate kinase: coaA.

## Modules complete in this genome
Valine/isoleucine biosynthesis, pyruvate => valine / 2-oxobutanoate => isoleucine (M00019)
Coenzyme A biosynthesis, pantothenate => CoA (M00120)
